One subsystem of Klebsiella_oxytoca_Metacyc (JunGeng/Microbiota-D3), a genome-scale metabolic model of Klebsiella oxytoca: 3 reactions and 5 genes.

- ethanol + NAD+ <=> acetaldehyde + NADH + H+ in the system. alcohol dehydrogenase;ethanol dehydrogenase;NAD-dependent alcohol dehydrogenase;ethanol:NAD+ oxidoreductase (EC 1.1.1.1), encoded by WP_004120604.1 or WP_004132197.1 or WP_047724627.1.
- acetaldehyde + NAD+ + H2O => acetate + NADH + 2 H+ in the system. acetaldehyde dehydrogenase;acetaldehyde dehydrogenase (NAD+) (EC 1.2.1.3), encoded by WP_004853428.1.
- acetate + ATP + CoA => acetyl-CoA + AMP + diphosphate in the system. acetyl-coA synthetase;acetate:CoA ligase (AMP-forming);acetyl CoA synthetase;acetyl-CoA synthetase (AMP-forming) (EC 6.2.1.1), encoded by WP_047724829.1.

Subsystem: ethanol degradation II